One subsystem of SRR9275126.asm1 (Gibbons-Lab/2021_microbiome_course_data), a genome-scale metabolic model of an organism or community that the file does not name: 5 reactions and 9 genes.
The model file names no subsystems; reactions are grouped by the subsystem or pathway that their identifiers have in BiGG, VMH, KEGG or MetaCyc, so a group may be only a fragment of its pathway.

- Fumarate + Menaquinol 6 → Menaquinone 6 + Succinate in the cytosol. FRD5 (EC 1.3.99.1), no gene assigned. MetaNetX MNXR99640.
- 2-Oxoglutarate + CoA + Oxidized ferredoxin → H+ + CO2 + Reduced ferredoxin + Succinyl-CoA in the cytosol. 2-oxoglutarate synthase (rev) (EC 1.2.7.3), encoded by k141_62_136 and k141_62_137. MetaNetX MNXR102196.
- ATP + Bicarbonate + Pyruvate → ADP + H+ + Oxaloacetate + Phosphate in the cytosol. Pyruvate carboxylase (EC 6.4.1.1), encoded by k141_18_77 or k141_21_115 or k141_21_116 or k141_63_56 or (k141_21_115 and k141_63_56). Rhea 20844, 20845; KEGG R00344; MetaNetX MNXR102391.
- Dihydrolipoamide + NAD+ → H+ + Lipoamide + NADH in the cytosol. Pyruvate dehydrogenase (dihydrolipoamide dehydrogenase) reversible (EC 1.8.1.4), encoded by k141_102_27 or k141_19_50 or k141_27_39. Rhea 33059, 33060; KEGG R01698; MetaNetX MNXR100066.
- 2-Oxoglutarate + H+ + Lipoamide ⇌ CO2 + S Succinyldihydrolipoamide in the cytosol. Oxoglutarate dehydrogenase (lipoamide) (EC 1.2.4.2), no gene assigned. MetaNetX MNXR95657.

Genes: k141_62_136, k141_62_137, k141_18_77, k141_21_115, k141_21_116, k141_63_56, k141_102_27, k141_19_50, k141_27_39

Subsystem: TCA cycle